Respiration in Leuconostoc lactis KACC 91922
Subsystem of AGORA2 Leuconostoc lactis KACC 91922, a genome-scale metabolic model of Leuconostoc lactis KACC 91922, version 2.01. It holds 8 reactions and 13 genes.
Reactions are grouped by the subsystem they have in other AGORA2 strains.

1. ATP synthase (four protons for one ATP) (ATPS4), EC 3.6.3.14
   ADP [cytoplasm] + 4 proton [extracellular] + hydrogenphosphate [cytoplasm] => ATP [cytoplasm] + Water [cytoplasm] + 3 proton [cytoplasm]
   Genes: unknown gene and g.241841.CDS.1356 and g.241841.CDS.1339 and unknown gene and g.241841.CDS.1528 and unknown gene and g.241841.CDS.1483 and g.241841.CDS.1074 and unknown gene
   MetaNetX MNXR81785

2. cytochrome oxidase bd (ubiquinol-8: 2 protons) (CYTBD), EC 1.10.3.14
   2 proton [cytoplasm] + 0.5 O2 [cytoplasm] + Ubiquinol-8 [cytoplasm] => Water [cytoplasm] + 2 proton [extracellular] + Ubiquinone-8 [cytoplasm]
   Genes: (g.241841.CDS.891 and g.241841.CDS.533) or unknown genes and g.241841.CDS.310 and unknown genes and g.241841.CDS.683)
   MetaNetX MNXR55178

3. flavin reductase (NAD) (FLVRx), EC 1.5.1.36, 1.5.1.41
   proton + Nicotinamide adenine dinucleotide - reduced + Riboflavin => Nicotinamide adenine dinucleotide + Reduced riboflavin  (cytoplasm)
   Genes: g.241841.CDS.62
   MetaNetX MNXR82867

4. hydrogenase (ubiquinone-8: 2 protons) (HYD1), EC 1.12.99.6
   Hydrogen [cytoplasm] + 2 proton [cytoplasm] + Ubiquinone-8 [cytoplasm] => 2 proton [extracellular] + Ubiquinol-8 [cytoplasm]
   Genes: unknown gene and g.241841.CDS.891 and unknown genes
   MetaNetX MNXR69266

5. NADH dehydrogenase (ubiquinone-8 ) (NADH5), EC 1.6.5.3
   proton + Nicotinamide adenine dinucleotide - reduced + Ubiquinone-8 => Nicotinamide adenine dinucleotide + Ubiquinol-8  (cytoplasm)
   Genes: g.241841.CDS.896 or g.241841.CDS.797 or g.241841.CDS.1317
   MetaNetX MNXR83430

6. NADH dehydrogenase (demethylmenaquinone-8 & 0 protons) (NADH9), EC 1.6.5.3
   2-Demethylmenaquinone 8 + proton + Nicotinamide adenine dinucleotide - reduced => 2-Demethylmenaquinol 8 + Nicotinamide adenine dinucleotide  (cytoplasm)
   Genes: g.241841.CDS.896 or g.241841.CDS.797 or g.241841.CDS.1317
   MetaNetX MNXR26765

7. cytochrome oxidase bd (menaquinol-8: 2 protons) (CYTBD2), EC 1.10.3.12
   2 proton [cytoplasm] + Menaquinol 8 [cytoplasm] + 0.5 O2 [cytoplasm] => Water [cytoplasm] + 2 proton [extracellular] + Menaquinone 8 [cytoplasm]
   Genes: g.241841.CDS.891 or g.241841.CDS.533
   MetaNetX MNXR68616

8. NADH dehydrogenase (menaquinone-8 & 0 protons) (NADH10), EC 1.6.5.3
   proton + Menaquinone 8 + Nicotinamide adenine dinucleotide - reduced => Menaquinol 8 + Nicotinamide adenine dinucleotide  (cytoplasm)
   Genes: g.241841.CDS.896 or g.241841.CDS.797 or g.241841.CDS.1317
   MetaNetX MNXR83428

Genes: g.241841.CDS.1356, g.241841.CDS.1339, g.241841.CDS.1528, g.241841.CDS.1483, g.241841.CDS.1074, g.241841.CDS.891, g.241841.CDS.533, g.241841.CDS.310, g.241841.CDS.683, g.241841.CDS.62, g.241841.CDS.896, g.241841.CDS.797, g.241841.CDS.1317